Path2Models BMID000000141127: Glutathione metabolism
Organism: Taylorella asinigenitalis (strain MCE3)
11 reactions and 11 genes.
The model assigns no subsystems; reactions are grouped by the KEGG pathway of their KEGG reaction, so a group may be only a fragment of its pathway. Arrows are two-way because the pipeline did not curate directions.

1. (5-Glutamyl)-peptide:amino-acid 5-glutamyltransferase (MNXR48635_i), EC 2.3.2.2
   H2O + R-S-Glutathione <=> H(+) + R-S-Cysteinylglycine + L-glutamate  (intracellular)
   Genes: TASI_0743

2. R04951 (MNXR15854_i), EC 3.4.11.1, 3.4.11.2, 3.4.11.23, 3.4.13.-
   H2O + R-S-Cysteinylglycine <=> S-alkyl-L-cysteine + glycine  (intracellular)
   Genes: TASI_0583 or TASI_0549 or TASI_0634

3. L-cysteinylglycine dipeptidase (MNXR718_i), EC 3.4.11.1, 3.4.11.2, 3.4.11.23, 3.4.13.-, 3.4.13.18, 3.4.13.3
   H2O + L-cysteinylglycine <=> glycine + L-cysteine zwitterion  (intracellular)
   Genes: TASI_0583 or TASI_0549 or TASI_0634 or MetaCyc_GH5G_582_MONOMER

4. glutathione gamma-glutamylaminopeptidase (MNXR31648_i), EC 2.3.2.2, 3.4.11.4, 3.4.19.13
   H2O + glutathione <=> L-cysteinylglycine + L-glutamate  (intracellular)
   Genes: TASI_0743

5. glutathione:L-amino-acid 5-glutamyltransferase (MNXR54737_i), EC 2.3.2.2
   H(+) + an L-amino acid + glutathione <=> 5-L-glutamyl amino acid + L-cysteinylglycine  (intracellular)
   Genes: TASI_0743 or MetaCyc_GH5G_742_MONOMER

6. (5-L-Glutamyl)-L-amino-acid 5-glutamyltransferase (cyclizing) (MNXR54280_i), EC 2.3.2.4
   H(+) + an L-amino acid + 5-oxo-L-prolinate <=> 5-L-glutamyl amino acid  (intracellular)

7. 5-oxo-L-proline amidohydrolase (ATP-hydrolysing) (MNXR33124_i), EC 3.5.2.9
   2 H2O + ATP + 5-oxo-L-prolinate <=> H(+) + ADP + L-glutamate + phosphate  (intracellular)

8. RX:glutathione R-transferase (MNXR51629_i), EC 2.5.1.18
   hexyl group + R-S-Glutathione <=> glutathione + RX  (intracellular)
   Genes: TASI_1513

9. glutathione:NADP+ oxidoreductase (MNXR2826_i), EC 1.6.4.2, 1.8.1.7
   H(+) + glutathione disulfide(2-) + NADPH <=> NADP(+) + 2 glutathione  (intracellular)
   Genes: TASI_0256 or MetaCyc_GH5G_255_MONOMER

10. Isocitrate:NADP+ oxidoreductase (decarboxylating) (MNXR31729_i), EC 1.1.1.42
   CO(2) + 2-oxoglutarate + NADPH <=> NADP(+) + isocitrate(3-)  (intracellular)
   Genes: TASI_0396

11. L-ornithine carboxy-lyase (putrescine-forming) (MNXR3986_i), EC 4.1.1.17
   H(+) + L-ornithinium(1+) <=> putrescine + CO(2)  (intracellular)
   Genes: MetaCyc_GH5G_1416_MONOMER